Nucleotide sugar metabolism in Cronobacter sakazakii ES35
Subsystem of AGORA2 Cronobacter sakazakii ES35, a genome-scale metabolic model of Cronobacter sakazakii ES35, version 2.01. It holds 6 reactions and 11 genes.

1. GTP:alpha-D-glucose-1-phosphate guanylyltransferase
   D-Glucose 1-phosphate + GTP + H+ -> GDP-glucose + Diphosphate  (cytosol)
   Genes: kdsB [WP_007898148.1] or UQ1_RS0109095

2. CDP-3,6-dideoxy-D-glucose 2-epimerase
   CDP-3,6-dideoxy-D-glucose <-> CDP-3,6-dideoxy-D-mannose  (cytosol)
   Genes: UQ1_RS0103450 or wecB [WP_004386380.1]

3. ADP:glucose-1-phosphate adenylyltransferase
   ADP + D-Glucose 1-phosphate + H+ <-> ADP alpha-D-glucoside(2-) + phosphate  (cytosol)
   Genes: cysN [WP_007894549.1]

4. Glucose-1-Phosphate Thymidylyltransferase, EC 2.7.7.24
   dTTP + D-Glucose 1-phosphate + H+ -> dTDP-glucose(2-) + Diphosphate  (cytosol)
   Genes: UQ1_RS0114210 or rfbA [WP_012124334.1]
   MetaNetX MNXR69063

5. DTDPglucose 4, 6-Dehydratase, EC 4.2.1.46
   dTDP-glucose(2-) -> dTDP-4-dehydro-6-deoxy-alpha-D-glucose(2-) + H2O  (cytosol)
   Genes: UQ1_RS0114215 or rfbB [WP_029039282.1]
   MetaNetX MNXR5009

6. ATP:D-ribose-5-phosphate 1-phosphotransferase
   ATP + alpha-D-Ribose 5-phosphate <-> ADP + H+ + D-Ribose 1,5-bisphosphate  (cytosol)
   Genes: tdk [WP_007850597.1] or UQ1_RS0112600

Genes: kdsB, UQ1_RS0109095, UQ1_RS0103450, wecB, cysN, UQ1_RS0114210, rfbA, tdk, UQ1_RS0112600, UQ1_RS0114215, rfbB